Metabolic pathways - Flavobacterium fluviale (part 4 of 6)
KEGG pathway ffl01100
Organism: Flavobacterium fluviale (Prokaryotes > Bacteria > Bacteroidota > Flavobacterium)
Projected from a reference pathway through KEGG orthologs, so not all of it need apply to this organism.

Tyrosine degradation, tyrosine => homogentisate (module M00044, partly present):
1. L-Tyrosine <=> 3-(4-Hydroxyphenyl)pyruvate. L-Tyrosine + 2-Oxoglutarate <=> 3-(4-Hydroxyphenyl)pyruvate + L-Glutamate (R00734, EC 2.6.1.1, 2.6.1.9). Catalysed by aspartate aminotransferase: HYN86_08205, HYN86_10615; histidinol-phosphate aminotransferase: hisC.
2. 3-(4-Hydroxyphenyl)pyruvate <=> Homogentisate. 3-(4-Hydroxyphenyl)pyruvate + Oxygen <=> Homogentisate + CO2 (R02521, EC 1.13.11.27). Catalysed by 4-hydroxyphenylpyruvate dioxygenase: hppD (HYN86_03355).
3. Homogentisate <=> 4-Maleylacetoacetate. Homogentisate + Oxygen <=> 4-Maleylacetoacetate (R02519, EC 1.13.11.5). Catalysed by homogentisate 1,2-dioxygenase: HYN86_03345.
4. 4-Maleylacetoacetate <=> 4-Fumarylacetoacetate. Reaction R03181. No gene is listed for this step.
5. 4-Fumarylacetoacetate <=> Acetoacetate + Fumarate. Acetoacetate + Fumarate <=> 4-Fumarylacetoacetate + H2O (R01364, EC 3.7.1.2). Catalysed by fumarylacetoacetase: fahA (HYN86_12945).

Pantothenate biosynthesis, valine/L-aspartate => pantothenate (module M00119, partly present):
1. L-Valine <=> 3-Methyl-2-oxobutanoic acid. Reaction R01214 (HYN86_00675, HYN86_19610), as in step 5 of module M00019.
2. 3-Methyl-2-oxobutanoic acid <=> 2-Dehydropantoate. 5,10-Methylenetetrahydrofolate + 3-Methyl-2-oxobutanoic acid + H2O <=> Tetrahydrofolate + 2-Dehydropantoate (R01226, EC 2.1.2.11). Catalysed by 3-methyl-2-oxobutanoate hydroxymethyltransferase: panB (HYN86_19390).
3. 2-Dehydropantoate <=> (R)-Pantoate. Reaction R02472. No gene is listed for this step.
4. New starting compound: L-Aspartate <=> beta-Alanine. L-Aspartate <=> beta-Alanine + CO2 (R00489, EC 4.1.1.11). Catalysed by aspartate 1-decarboxylase: HYN86_03770.
5. (R)-Pantoate + beta-Alanine <=> Pantothenate. ATP + (R)-Pantoate + beta-Alanine <=> AMP + Diphosphate + Pantothenate (R02473, EC 6.3.2.1). Catalysed by pantoate--beta-alanine ligase: HYN86_03765.

Assimilatory sulfate reduction, sulfate => H2S (module M00176, partly present):
1. Sulfate <=> Adenylyl sulfate. ATP + Sulfate <=> Diphosphate + Adenylyl sulfate (R00529, EC 2.7.7.4). Catalysed by sulfate adenylyltransferase subunit 1: HYN86_06965; sulfate adenylyltransferase subunit 2: HYN86_06960.
2. Adenylyl sulfate <=> 3'-Phosphoadenylyl sulfate. Reaction R00509. No gene is listed for this step.
3. 3'-Phosphoadenylyl sulfate <=> Sulfite. Thioredoxin + 3'-Phosphoadenylyl sulfate <=> Thioredoxin disulfide + Sulfite + Adenosine 3',5'-bisphosphate (R02021, EC 1.8.4.8). Catalysed by phosphoadenosine phosphosulfate reductase: HYN86_06955.
4. Sulfite <=> Hydrogen sulfide. Hydrogen sulfide + 3 NADP+ + 3 H2O <=> Sulfite + 3 NADPH + 3 H+ (R00858, EC 1.8.1.2). Catalysed by sulfite reductase (NADPH) flavoprotein alpha-component: HYN86_16585. Alternatively: Hydrogen sulfide + 6 Oxidized ferredoxin + 3 H2O <=> Sulfite + 6 Reduced ferredoxin + 6 H+ (R00859, EC 1.8.7.1). Catalysed by sulfite reductase (ferredoxin): HYN86_06970.

UDP-MurNAc biosynthesis, Fru-6P => UDP-MurNAc (module M00995, partly present):
1. D-Fructose 6-phosphate <=> D-Glucosamine 6-phosphate. L-Glutamine + D-Fructose 6-phosphate <=> L-Glutamate + D-Glucosamine 6-phosphate (R00768, EC 2.6.1.16). Catalysed by glutamine---fructose-6-phosphate transaminase (isomerizing): glmS (HYN86_03750).
2. D-Glucosamine 6-phosphate <=> alpha-D-Glucosamine 1-phosphate. Reaction R02060. No gene is listed for this step.
3. alpha-D-Glucosamine 1-phosphate <=> N-Acetyl-alpha-D-glucosamine 1-phosphate. Reaction R05332. No gene is listed for this step.
4. N-Acetyl-alpha-D-glucosamine 1-phosphate <=> UDP-N-acetyl-alpha-D-glucosamine. Reaction R00416. No gene is listed for this step.
5. UDP-N-acetyl-alpha-D-glucosamine <=> UDP-N-acetyl-3-(1-carboxyvinyl)-D-glucosamine. Phosphoenolpyruvate + UDP-N-acetyl-alpha-D-glucosamine <=> UDP-N-acetyl-3-(1-carboxyvinyl)-D-glucosamine + Orthophosphate (R00660, EC 2.5.1.7). Catalysed by UDP-N-acetylglucosamine 1-carboxyvinyltransferase: murA (HYN86_00625).
6. UDP-N-acetyl-3-(1-carboxyvinyl)-D-glucosamine <=> UDP-N-acetylmuramate. UDP-N-acetylmuramate + NAD+ <=> UDP-N-acetyl-3-(1-carboxyvinyl)-D-glucosamine + NADH + H+ (R03191, EC 1.3.1.98). Catalysed by UDP-N-acetylmuramate dehydrogenase: HYN86_01080. Alternatively: UDP-N-acetylmuramate + NADP+ <=> UDP-N-acetyl-3-(1-carboxyvinyl)-D-glucosamine + NADPH + H+ (R03192, EC 1.3.1.98). Catalysed by UDP-N-acetylmuramate dehydrogenase: HYN86_01080.

Phenylalanine biosynthesis, chorismate => phenylpyruvate => phenylalanine (module M00024, partly present):
1. Chorismate <=> Prephenate (R01715, EC 5.4.99.5). Catalysed by chorismate mutase: HYN86_02475.
2. Prephenate <=> Phenylpyruvate. Prephenate <=> Phenylpyruvate + H2O + CO2 (R01373, EC 4.2.1.51). Catalysed by prephenate dehydratase: HYN86_02490.
3. Phenylpyruvate <=> L-Phenylalanine. L-Phenylalanine + 2-Oxoglutarate <=> Phenylpyruvate + L-Glutamate (R00694, EC 2.6.1.1, 2.6.1.9). Catalysed by aspartate aminotransferase: HYN86_08205, HYN86_10615; histidinol-phosphate aminotransferase: hisC.

Adenine ribonucleotide biosynthesis, IMP => ADP,ATP (module M00049, partly present):
1. IMP <=> N6-(1,2-Dicarboxyethyl)-AMP. GTP + IMP + L-Aspartate <=> GDP + Orthophosphate + N6-(1,2-Dicarboxyethyl)-AMP (R01135, EC 6.3.4.4). Catalysed by adenylosuccinate synthase: HYN86_10420.
2. N6-(1,2-Dicarboxyethyl)-AMP <=> AMP. N6-(1,2-Dicarboxyethyl)-AMP <=> Fumarate + AMP (R01083, EC 4.3.2.2). Catalysed by adenylosuccinate lyase: HYN86_20710.
3. AMP => ADP. Reaction R00127 or R00333. No gene is listed for this step.
4. ADP <=> ATP. ATP + NDP <=> ADP + Nucleoside triphosphate (R00331, EC 2.7.4.6). Catalysed by nucleoside-diphosphate kinase: HYN86_20545.

C1-unit interconversion, prokaryotes (module M00140, partly present):
1. Tetrahydrofolate <=> 5,10-Methylenetetrahydrofolate. 5,10-Methylenetetrahydrofolate + Glycine + H2O <=> Tetrahydrofolate + L-Serine (R00945, EC 2.1.2.1). Catalysed by glycine hydroxymethyltransferase: glyA (HYN86_12950).
2. 5,10-Methylenetetrahydrofolate <=> 5,10-Methenyltetrahydrofolate. 5,10-Methylenetetrahydrofolate + NADP+ <=> 5,10-Methenyltetrahydrofolate + NADPH (R01220, EC 1.5.1.5). Catalysed by methylenetetrahydrofolate dehydrogenase (NADP+) / methenyltetrahydrofolate cyclohydrolase: HYN86_01205.
3. 5,10-Methenyltetrahydrofolate <=> 10-Formyltetrahydrofolate. 5,10-Methenyltetrahydrofolate + H2O <=> 10-Formyltetrahydrofolate + H+ (R01655, EC 3.5.4.9). Catalysed by methylenetetrahydrofolate dehydrogenase (NADP+) / methenyltetrahydrofolate cyclohydrolase: HYN86_01205.
4. 10-Formyltetrahydrofolate <=> Tetrahydrofolate. Reaction R00943. No gene is listed for this step.

Biotin biosynthesis, pimeloyl-ACP/CoA => biotin (module M00123, partly present):
1. Pimeloyl-[acyl-carrier protein] <=> 8-Amino-7-oxononanoate. Pimeloyl-[acyl-carrier protein] + L-Alanine <=> 8-Amino-7-oxononanoate + Acyl-carrier protein + CO2 (R10124, EC 2.3.1.47). Catalysed by 8-amino-7-oxononanoate synthase: HYN86_03725, HYN86_10150.
2. New starting compound: Pimeloyl-CoA <=> 8-Amino-7-oxononanoate. Pimeloyl-CoA + L-Alanine <=> 8-Amino-7-oxononanoate + CoA + CO2 (R03210, EC 2.3.1.47). Catalysed by 8-amino-7-oxononanoate synthase: HYN86_03725, HYN86_10150.
3. 8-Amino-7-oxononanoate <=> 7,8-Diaminononanoate. Reaction R03231. No gene is listed for this step.
4. 7,8-Diaminononanoate <=> Dethiobiotin. Reaction R03182. No gene is listed for this step.
5. Dethiobiotin <=> Biotin. Dethiobiotin + Sulfur donor + 2 S-Adenosyl-L-methionine + 2 e- + 2 H+ <=> Biotin + 2 L-Methionine + 2 5'-Deoxyadenosine (R01078, EC 2.8.1.6). Catalysed by biotin synthase: bioB (HYN86_03670).

C4-dicarboxylic acid cycle, phosphoenolpyruvate carboxykinase type (module M00170, partly present):
1. Phosphoenolpyruvate <=> Oxaloacetate. Orthophosphate + Oxaloacetate <=> H2O + Phosphoenolpyruvate + CO2 (R00345, EC 4.1.1.31). Catalysed by phosphoenolpyruvate carboxylase: HYN86_15250.
2. Oxaloacetate <=> L-Aspartate. L-Aspartate + 2-Oxoglutarate <=> Oxaloacetate + L-Glutamate (R00355, EC 2.6.1.1). Catalysed by aspartate aminotransferase: HYN86_08205, HYN86_10615.
3. L-Aspartate <=> Oxaloacetate. Reaction R00355 (HYN86_08205, HYN86_10615), as in step 2 of module M00170.
4. Oxaloacetate <=> Phosphoenolpyruvate. Reaction R00341 (pckA), as in step 1 of module M00003.

Assimilatory nitrate reduction, nitrate => ammonia (module M00531, partly present):
1. Nitrate <=> Nitrite. Nitrite + H2O + 2 Oxidized ferredoxin <=> Nitrate + 2 Reduced ferredoxin (R00791, EC 1.7.7.2). Catalysed by ferredoxin-nitrate reductase: HYN86_19010. Alternatively: Nitrite + Acceptor + H2O <=> Nitrate + Reduced acceptor (R00798, EC 1.7.99.-). Catalysed by assimilatory nitrate reductase catalytic subunit: HYN86_09120.
2. Nitrite <=> Ammonia. Ammonia + 3 NAD+ + 2 H2O <=> Nitrite + 3 NADH + 3 H+ (R00787, EC 1.7.1.15). Catalysed by nitrite reductase (NADH) large subunit: HYN86_18965; nitrite reductase (NADH) small subunit: nirD (HYN86_18970).

Thiamine salvage pathway, HMP/HET => TMP (module M00899, partly present):
1. 5-(2-Hydroxyethyl)-4-methylthiazole <=> 4-Methyl-5-(2-phosphooxyethyl)thiazole. Reaction R04448. No gene is listed for this step.
2. New starting compound: 4-Amino-5-hydroxymethyl-2-methylpyrimidine <=> 4-Amino-2-methyl-5-(phosphooxymethyl)pyrimidine. ATP + 4-Amino-5-hydroxymethyl-2-methylpyrimidine <=> ADP + 4-Amino-2-methyl-5-(phosphooxymethyl)pyrimidine (R03471, EC 2.7.1.49). Catalysed by hydroxymethylpyrimidine/phosphomethylpyrimidine kinase: HYN86_07485.
3. 4-Amino-2-methyl-5-(phosphooxymethyl)pyrimidine <=> 4-Amino-5-hydroxymethyl-2-methylpyrimidine diphosphate. Reaction R04509 (HYN86_07485), as in step 7 of module M00127.
4. 4-Amino-5-hydroxymethyl-2-methylpyrimidine diphosphate + 4-Methyl-5-(2-phosphooxyethyl)thiazole <=> Thiamin monophosphate. 4-Amino-5-hydroxymethyl-2-methylpyrimidine diphosphate + 4-Methyl-5-(2-phosphooxyethyl)thiazole <=> Diphosphate + Thiamin monophosphate (R03223, EC 2.5.1.3). Catalysed by thiamine-phosphate pyrophosphorylase: HYN86_07480, HYN86_07490.

Polyamine biosynthesis, arginine => agmatine => putrescine => spermidine (module M00133, partly present):
1. L-Arginine <=> Agmatine. L-Arginine <=> Agmatine + CO2 (R00566, EC 4.1.1.19). Catalysed by arginine decarboxylase: HYN86_15225.
2. Agmatine <=> Putrescine. Reaction R01157. No gene is listed for this step.
3. New starting compound: S-Adenosyl-L-methionine <=> S-Adenosylmethioninamine. Reaction R00178. No gene is listed for this step.
4. S-Adenosylmethioninamine + Putrescine <=> Spermidine. S-Adenosylmethioninamine + Putrescine <=> 5'-Methylthioadenosine + Spermidine (R01920, EC 2.5.1.16). Catalysed by spermidine synthase: HYN86_15275.

Propanoyl-CoA metabolism, propanoyl-CoA => succinyl-CoA (module M00741, partly present):
1. Propanoyl-CoA <=> (S)-Methylmalonyl-CoA. Reaction R01859. No gene is listed for this step.
2. (S)-Methylmalonyl-CoA <=> (R)-Methylmalonyl-CoA. (R)-Methylmalonyl-CoA <=> (S)-Methylmalonyl-CoA (R02765, EC 5.1.99.1). Catalysed by methylmalonyl-CoA/ethylmalonyl-CoA epimerase: mce (HYN86_03030).
3. (R)-Methylmalonyl-CoA <=> Succinyl-CoA (R00833, EC 5.4.99.2). Catalysed by methylmalonyl-CoA mutase: HYN86_00040, HYN86_00045.

CMP-Neu5Ac biosynthesis, bacteria, UDP-GlcNAc => CMP-Neu5Ac (module M00922, partly present):
1. UDP-N-acetyl-alpha-D-glucosamine <=> N-Acetyl-D-mannosamine. UDP-N-acetyl-alpha-D-glucosamine + H2O <=> N-Acetyl-D-mannosamine + UDP (R00414, EC 3.2.1.183). Catalysed by UDP-N-acetylglucosamine 2-epimerase (hydrolysing): neuC (HYN86_01535).
2. N-Acetyl-D-mannosamine <=> N-Acetylneuraminate. N-Acetylneuraminate + Orthophosphate <=> N-Acetyl-D-mannosamine + Phosphoenolpyruvate + H2O (R01804, EC 2.5.1.56). Catalysed by N-acetylneuraminate synthase: neuB (HYN86_01540).
3. N-Acetylneuraminate <=> CMP-N-acetylneuraminate. Reaction R01117. No gene is listed for this step.

UDP-Xyl/L-Ara biosynthesis, UDP-Glc => UDP-Xyl => UDP-L-Ala (module M00997, partly present):
1. UDP-glucose <=> UDP-glucuronate. UDP-glucose + H2O + 2 NAD+ <=> UDP-glucuronate + 2 NADH + 2 H+ (R00286, EC 1.1.1.22). Catalysed by UDPglucose 6-dehydrogenase: HYN86_01770, HYN86_18755.
2. UDP-glucuronate <=> UDP-D-xylose. UDP-glucuronate <=> UDP-D-xylose + CO2 (R01384, EC 4.1.1.35). Catalysed by UDP-glucuronate decarboxylase: HYN86_18690.
3. UDP-D-xylose <=> UDP-L-arabinose. Reaction R01473. No gene is listed for this step.

Lutein biosynthesis, plants, lycopene => lutein (module M01040, partly present):
1. Lycopene <=> delta-Carotene. Reaction R06963. No gene is listed for this step.
2. delta-Carotene <=> alpha-Carotene (R06962, EC 5.5.1.19). Catalysed by lycopene beta-cyclase: HYN86_04120.
3. alpha-Carotene <=> Zeinoxanthin. alpha-Carotene + 2 Reduced ferredoxin + H+ + Oxygen <=> Zeinoxanthin + 2 Oxidized ferredoxin + H2O (R07530, EC 1.14.15.24). Catalysed by beta-carotene 3-hydroxylase: HYN86_00305.
4. Zeinoxanthin <=> Lutein. Reaction R07531. No gene is listed for this step.

Further reactions:
  OPC8-CoA <=> trans-2-Enoyl-OPC8-CoA. OPC8-CoA + FAD <=> trans-2-Enoyl-OPC8-CoA + FADH2 (R07888, EC 1.3.3.6). Catalysed by acyl-CoA oxidase: HYN86_13025.
  3-Oxo-OPC8-CoA <=> OPC6-CoA. OPC6-CoA + Acetyl-CoA <=> CoA + 3-Oxo-OPC8-CoA (R07891, EC 2.3.1.16). Catalysed by acetyl-CoA acyltransferase: HYN86_19535.
  OPC6-CoA <=> trans-2-Enoyl-OPC6-CoA. OPC6-CoA + FAD <=> trans-2-Enoyl-OPC6-CoA + FADH2 (R07892, EC 1.3.3.6). Catalysed by acyl-CoA oxidase: HYN86_13025.
  3-Oxo-OPC6-CoA <=> OPC4-CoA. OPC4-CoA + Acetyl-CoA <=> CoA + 3-Oxo-OPC6-CoA (R07895, EC 2.3.1.16). Catalysed by acetyl-CoA acyltransferase: HYN86_19535.
  OPC4-CoA <=> trans-2-Enoyl-OPC4-CoA. OPC4-CoA + FAD <=> trans-2-Enoyl-OPC4-CoA + FADH2 (R07896, EC 1.3.3.6). Catalysed by acyl-CoA oxidase: HYN86_13025.
  3-Oxo-OPC4-CoA <=> (+)-7-Isojasmonic acid CoA. (+)-7-Isojasmonic acid CoA + Acetyl-CoA <=> CoA + 3-Oxo-OPC4-CoA (R07899, EC 2.3.1.16). Catalysed by acetyl-CoA acyltransferase: HYN86_19535.
  (2S)-Ethylmalonyl-CoA <=> (2R)-Ethylmalonyl-CoA (R09979, EC 5.1.99.1). Catalysed by methylmalonyl-CoA/ethylmalonyl-CoA epimerase: mce.
  2-Oxoglutarate <=> L-Glutamate. L-Glutamate + NADP+ + H2O <=> 2-Oxoglutarate + Ammonia + NADPH + H+ (R00248, EC 1.4.1.13, 1.4.1.3, 1.4.1.4). Catalysed by glutamate dehydrogenase (NAD(P)+): HYN86_17785; glutamate dehydrogenase (NADP+): HYN86_03240; glutamate synthase (NADPH) large chain: HYN86_10120; glutamate synthase (NADPH) small chain: gltD (HYN86_10115).
  D-Erythrose 4-phosphate + Glycerone phosphate <=> Sedoheptulose 1,7-bisphosphate. Sedoheptulose 1,7-bisphosphate <=> Glycerone phosphate + D-Erythrose 4-phosphate (R01829, EC 4.1.2.13). Catalysed by fructose-bisphosphate aldolase, class I: HYN86_04265; fructose-bisphosphate aldolase, class II: HYN86_06780.
  5'-Methylthioadenosine <=> 5-Methylthio-D-ribose. 5'-Methylthioadenosine + H2O <=> Adenine + 5-Methylthio-D-ribose (R01401, EC 3.2.2.9). Catalysed by adenosylhomocysteine nucleosidase: HYN86_00855.
  (5S,6S)-6-Amino-5-hydroxycyclohexa-1,3-diene-1-carboxylate <=> (1R,6S)-6-Amino-5-oxocyclohex-2-ene-1-carboxylate (R09707, EC 5.3.3.17). Catalysed by trans-2,3-dihydro-3-hydroxyanthranilate isomerase: HYN86_10540.
  Glutaryl-CoA <=> Crotonoyl-CoA. Glutaryl-CoA + Electron-transferring flavoprotein <=> Crotonoyl-CoA + Reduced electron-transferring flavoprotein + CO2 (R02488, EC 1.3.8.6). Catalysed by glutaryl-CoA dehydrogenase: HYN86_05855.
  L-2-Aminoadipate 6-semialdehyde <=> L-2-Aminoadipate (R13037). Catalysed by L-aminoadipate-semialdehyde dehydrogenase: HYN86_05580.
  Hydroxypyruvate <=> D-Glycerate. D-Glycerate + NAD+ <=> Hydroxypyruvate + NADH + H+ (R01388, EC 1.1.1.26). Catalysed by glyoxylate reductase: HYN86_09075.
  2-Phosphoglycolate <=> Glycolate. 2-Phosphoglycolate + H2O <=> Glycolate + Orthophosphate (R01334, EC 3.1.3.18). Catalysed by phosphoglycolate phosphatase: HYN86_06450.
  Uridine <=> alpha-D-Ribose 1-phosphate. Uridine + Orthophosphate <=> Uracil + alpha-D-Ribose 1-phosphate (R01876, EC 2.4.2.3). Catalysed by uridine phosphorylase: HYN86_15075.
  2-Methoxy-6-all-trans-polyprenyl-1,4-benzoquinol <=> 5-Methoxy-2-methyl-3-(all-trans-polyprenyl)benzene-1,4-diol. S-Adenosyl-L-methionine + 2-Methoxy-6-all-trans-polyprenyl-1,4-benzoquinol <=> S-Adenosyl-L-homocysteine + 5-Methoxy-2-methyl-3-(all-trans-polyprenyl)benzene-1,4-diol (R09737, EC 2.1.1.201). Catalysed by demethylmenaquinone methyltransferase / 2-methoxy-6-polyprenyl-1,4-benzoquinol methylase: HYN86_06800.
  beta-D-Glucuronoside <=> D-Glucuronate. H2O + beta-D-Glucuronoside <=> D-Glucuronate + Alcohol (R01478, EC 3.2.1.31). Catalysed by beta-glucuronidase: HYN86_00820, HYN86_17155.
  D-Xylulose <=> D-Xylulose 5-phosphate. ATP + D-Xylulose <=> ADP + D-Xylulose 5-phosphate (R01639, EC 2.7.1.17). Catalysed by xylulokinase: HYN86_09600.
  (GlcA)2 (GlcNAc)1 (S)1 <=> (GlcA)1 (GlcNAc)1 (S)1. G13040 + H2O <=> G09660 + D-Glucuronate (R07818, EC 3.2.1.31). Catalysed by beta-glucuronidase: HYN86_00820, HYN86_17155.
  Phenylacetic acid <=> Phenylacetyl-CoA. ATP + Phenylacetic acid + CoA <=> AMP + Diphosphate + Phenylacetyl-CoA (R02539, EC 6.2.1.30). Catalysed by phenylacetate-CoA ligase: HYN86_04865.
  Phenylacetyl-CoA <=> 2-(1,2-Epoxy-1,2-dihydrophenyl)acetyl-CoA. Phenylacetyl-CoA + Oxygen + NADPH + H+ <=> 2-(1,2-Epoxy-1,2-dihydrophenyl)acetyl-CoA + H2O + NADP+ (R09838, EC 1.14.13.149). Catalysed by ring-1,2-phenylacetyl-CoA epoxidase subunit PaaE: HYN86_04735.
  (3S)-3-Hydroxyadipyl-CoA <=> 3-Oxoadipyl-CoA. (3S)-3-Hydroxyadipyl-CoA + NAD+ <=> 3-Oxoadipyl-CoA + NADH + H+ (R06941, EC 1.1.1.157). Catalysed by 3-hydroxybutyryl-CoA dehydrogenase: HYN86_12770.
  3-Oxoadipyl-CoA <=> Succinyl-CoA. Succinyl-CoA + Acetyl-CoA <=> CoA + 3-Oxoadipyl-CoA (R00829, EC 2.3.1.16). Catalysed by acetyl-CoA acyltransferase: HYN86_19535.
  Coproporphyrin III <=> Fe-coproporphyrin III. Fe-coproporphyrin III + 2 H+ <=> Coproporphyrin III + Fe2+ (R11329, EC 4.99.1.9). Catalysed by protoporphyrin/coproporphyrin ferrochelatase: HYN86_04205.
  Glycine <=> Iminoglycine. Glycine + Oxygen <=> Iminoglycine + Hydrogen peroxide (R07463, EC 1.4.3.19). Catalysed by glycine oxidase: HYN86_08685.
  L-Leucine <=> 4-Methyl-2-oxopentanoate. L-Leucine + 2-Oxoglutarate <=> 4-Methyl-2-oxopentanoate + L-Glutamate (R01090, EC 2.6.1.42). Catalysed by branched-chain amino acid aminotransferase: HYN86_00675, HYN86_19610.
  4-Methyl-2-oxopentanoate + Thiamin diphosphate <=> 3-Methyl-1-hydroxybutyl-ThPP + CO2 (R07601, EC 1.2.4.4). Catalysed by 2-oxoisovalerate dehydrogenase E1 component: HYN86_15060.
  3-Methyl-1-hydroxybutyl-ThPP + Enzyme N6-(lipoyl)lysine <=> [Dihydrolipoyllysine-residue (2-methylpropanoyl)transferase] S-(3-methylbutanoyl)dihydrolipoyllysine + Thiamin diphosphate (R07602, EC 1.2.4.4). Catalysed by 2-oxoisovalerate dehydrogenase E1 component: HYN86_15060.
  3-Methylcrotonyl-CoA <=> 3-Methylglutaconyl-CoA. ATP + 3-Methylcrotonyl-CoA + HCO3- <=> ADP + Orthophosphate + 3-Methylglutaconyl-CoA (R04138, EC 6.4.1.4). Catalysed by 3-methylcrotonyl-CoA carboxylase beta subunit: HYN86_11850.
  (S)-3-Hydroxy-3-methylglutaryl-CoA <=> Acetoacetate. (S)-3-Hydroxy-3-methylglutaryl-CoA <=> Acetyl-CoA + Acetoacetate (R01360, EC 4.1.3.4). Catalysed by hydroxymethylglutaryl-CoA lyase: HYN86_10370.
  L-Galactose <=> L-Galactono-1,4-lactone. L-Galactose + NAD+ <=> L-Galactono-1,4-lactone + NADH + H+ (R07675, EC 1.1.1.122). Catalysed by D-threo-aldose 1-dehydrogenase: HYN86_18065.
  D-Glyceraldehyde 3-phosphate + Pyruvate <=> 1-Deoxy-D-xylulose 5-phosphate. Pyruvate + D-Glyceraldehyde 3-phosphate <=> 1-Deoxy-D-xylulose 5-phosphate + CO2 (R05636, EC 2.2.1.7). Catalysed by 1-deoxy-D-xylulose-5-phosphate synthase: HYN86_07060.
  (6Z,9Z,12Z,15Z,18Z,21Z)-Tetracosahexaenoyl-CoA => (2E,6Z,9Z,12Z,15Z,18Z,21Z)-Tetracosaheptaenoyl-CoA. (6Z,9Z,12Z,15Z,18Z,21Z)-Tetracosahexaenoyl-CoA + Oxygen <=> (2E,6Z,9Z,12Z,15Z,18Z,21Z)-Tetracosaheptaenoyl-CoA + Hydrogen peroxide (R07934, EC 1.3.3.6). Catalysed by acyl-CoA oxidase: HYN86_13025.
  (6Z,9Z,12Z,15Z,18Z)-Tetracosapentaenoyl-CoA => (2E,6Z,9Z,12Z,15Z,18Z)-Tetracosahexaenoyl-CoA. (6Z,9Z,12Z,15Z,18Z)-Tetracosapentaenoyl-CoA + Oxygen <=> (2E,6Z,9Z,12Z,15Z,18Z)-Tetracosahexaenoyl-CoA + Hydrogen peroxide (R07950, EC 1.3.3.6). Catalysed by acyl-CoA oxidase: HYN86_13025.
  Anthraniloyl-CoA <=> 2-Methylquinolin-4-ol. Anthraniloyl-CoA + 2 Malonyl-CoA <=> 2-Methylquinolin-4-ol + 3 CO2 + 3 CoA (R12049, EC 2.3.1.-). Catalysed by acyl carrier protein: HYN86_04935, HYN86_05010, HYN86_05220.
  Indoleglycerol phosphate <=> Indole. Indoleglycerol phosphate <=> Indole + D-Glyceraldehyde 3-phosphate (R02340, EC 4.2.1.20). Catalysed by tryptophan synthase alpha chain: HYN86_20150; tryptophan synthase beta chain: trpB.
  Nitrite <=> Nitric oxide. Nitric oxide + H2O + Ferricytochrome c <=> Nitrite + Ferrocytochrome c + H+ (R00783, EC 1.7.2.1). Catalysed by nitrite reductase (NO-forming): nirK (HYN86_11315).
  Nitrite <=> Nitric oxide. Nitric oxide + H2O + Oxidized azurin <=> Nitrite + Reduced azurin + H+ (R00785, EC 1.7.2.1). Catalysed by nitrite reductase (NO-forming): nirK.
  Nitric oxide <=> Nitrous oxide. 2 Nitric oxide + 2 Ferrocytochrome c + 2 H+ <=> Nitrous oxide + 2 Ferricytochrome c + H2O (R00294, EC 1.7.2.5). Catalysed by nitric oxide reductase subunit B: HYN86_11290.
  Acetate <=> Acetyl-CoA. ATP + Acetate + CoA <=> AMP + Diphosphate + Acetyl-CoA (R00235, EC 6.2.1.1). Catalysed by acetyl-CoA synthetase: acs (HYN86_14990).
  5,10-Methylenetetrahydrofolate <=> 5-Methyltetrahydrofolate. 5-Methyltetrahydrofolate + NAD+ <=> 5,10-Methylenetetrahydrofolate + NADH + H+ (R07168, EC 1.5.1.54). Catalysed by methylenetetrahydrofolate reductase (NADH): metF (HYN86_07015).
  2-Oxo-3-hydroxy-4-phosphobutanoate <=> O-Phospho-4-hydroxy-L-threonine. O-Phospho-4-hydroxy-L-threonine + 2-Oxoglutarate <=> 2-Oxo-3-hydroxy-4-phosphobutanoate + L-Glutamate (R05085, EC 2.6.1.52). Catalysed by phosphoserine aminotransferase: HYN86_11490.
  3-Amino-2-oxopropyl phosphate <=> Pyridoxine phosphate. 3-Amino-2-oxopropyl phosphate + 1-Deoxy-D-xylulose 5-phosphate <=> Pyridoxine phosphate + Orthophosphate + 2 H2O (R05838, EC 2.6.99.2). Catalysed by pyridoxine 5-phosphate synthase: HYN86_07940.
  Pyridoxine phosphate <=> Pyridoxal phosphate. Pyridoxine phosphate + Oxygen <=> Hydrogen peroxide + Pyridoxal phosphate (R00278, EC 1.4.3.5). Catalysed by pyridoxamine 5'-phosphate oxidase: pdxH (HYN86_18325).
  D-Glyceraldehyde 3-phosphate <=> 3-Phospho-D-glycerate. D-Glyceraldehyde 3-phosphate + NADP+ + H2O <=> 3-Phospho-D-glycerate + NADPH + H+ (R01058, EC 1.2.1.9). Catalysed by glyceraldehyde-3-phosphate dehydrogenase (NADP+): HYN86_19995.
  Thiamin monophosphate <=> Thiamine. Thiamin monophosphate + H2O <=> Thiamine + Orthophosphate (R02135, EC 3.1.3.1, 3.1.3.100). Catalysed by alkaline phosphatase: HYN86_18080; ribosome biogenesis GTPase / thiamine phosphate phosphatase: rsgA (HYN86_02460).
  Thiamine <=> Thiamin diphosphate. ATP + Thiamine <=> AMP + Thiamin diphosphate (R00619, EC 2.7.6.2). Catalysed by thiamine pyrophosphokinase: HYN86_10200.
  UDP-N-acetyl-alpha-D-glucosamine <=> UDP-2-acetamido-2,6-dideoxy-beta-L-arabino-hexos-4-ulose. UDP-N-acetyl-alpha-D-glucosamine <=> UDP-2-acetamido-2,6-dideoxy-beta-L-arabino-hexos-4-ulose + H2O (R09697, EC 4.2.1.115). Catalysed by UDP-N-acetylglucosamine 4,6-dehydratase: pseB (HYN86_01735).
  2-trans,6-trans-Farnesal <=> Farnesoic acid. 2-trans,6-trans-Farnesal + NAD+ + H2O <=> Farnesoic acid + NADH + H+ (R08146, EC 1.2.1.3). Catalysed by aldehyde dehydrogenase (NAD+): HYN86_19400.
  L-Threonine <=> 2-Oxobutanoate. L-Threonine <=> 2-Oxobutanoate + Ammonia (R00996, EC 4.3.1.19). Catalysed by threonine dehydratase: HYN86_09060.
  (Gal)1 (GlcNAc)2 (S)1 <=> (Gal)1 (GlcNAc)1 (S)1. G13074 + H2O <=> G01391 + N-Acetyl-D-glucosamine (R07809, EC 3.2.1.52). Catalysed by hexosaminidase: HYN86_03080, HYN86_16665, HYN86_18380.
  (Gal)1 (GlcNAc)2 (S)2 <=> (Gal)1 (GlcNAc)1 (S)1. G13073 + H2O <=> G01391 + N-Acetyl-D-glucosamine 6-sulfate (R07810, EC 3.2.1.52). Catalysed by hexosaminidase: HYN86_03080, HYN86_16665, HYN86_18380.
  S-Adenosyl-L-homocysteine <=> S-Ribosyl-L-homocysteine. S-Adenosyl-L-homocysteine + H2O <=> S-Ribosyl-L-homocysteine + Adenine (R00194, EC 3.2.2.9). Catalysed by adenosylhomocysteine nucleosidase: HYN86_00855.
  7,8-Dihydroneopterin 3'-triphosphate <=> 6-Pyruvoyltetrahydropterin. 7,8-Dihydroneopterin 3'-triphosphate <=> 6-Pyruvoyltetrahydropterin + Triphosphate (R04286, EC 4.2.3.12). Catalysed by 6-pyruvoyltetrahydropterin/6-carboxytetrahydropterin synthase: HYN86_01375, HYN86_02880.
  L-Serine <=> O-Acetyl-L-serine. L-Serine + Acetyl-CoA <=> O-Acetyl-L-serine + CoA (R00586, EC 2.3.1.30). Catalysed by serine O-acetyltransferase: HYN86_11680.
  N-Acetyl-D-mannosamine 6-phosphate <=> N-Acetylneuraminate 9-phosphate. N-Acetylneuraminate 9-phosphate + Orthophosphate <=> N-Acetyl-D-mannosamine 6-phosphate + Phosphoenolpyruvate + H2O (R04435, EC 2.5.1.56). Catalysed by N-acetylneuraminate synthase: neuB.
  Ammonia <=> L-Glutamine. ATP + L-Glutamate + Ammonia <=> ADP + Orthophosphate + L-Glutamine (R00253, EC 6.3.1.2). Catalysed by glutamine synthetase: HYN86_10930, HYN86_10935.
  2,4-Bis(acetamido)-2,4,6-trideoxy-beta-L-altropyranose <=> Pseudaminic acid. 2,4-Bis(acetamido)-2,4,6-trideoxy-beta-L-altropyranose + Phosphoenolpyruvate + H2O <=> Pseudaminic acid + Orthophosphate (R09841, EC 2.5.1.97). Catalysed by pseudaminic acid synthase: pseI (HYN86_01685).
  (2R)-3-Sulfolactate <=> 3-Sulfopyruvate. (2R)-3-Sulfolactate + NAD+ <=> 3-Sulfopyruvate + NADH + H+ (R07136, EC 1.1.1.37). Catalysed by malate dehydrogenase: mdh.
  N-Acetylornithine <=> L-Ornithine. N-Acetylornithine + H2O <=> Acetate + L-Ornithine (R00669, EC 3.5.1.16). Catalysed by acetylornithine deacetylase: HYN86_12870.
  L-Arginine <=> L-Ornithine + Urea. L-Arginine + H2O <=> L-Ornithine + Urea (R00551, EC 3.5.3.1). Catalysed by arginase: HYN86_19230.
  Propanoyl-CoA <=> Propenoyl-CoA. Propanoyl-CoA + Oxygen <=> Propenoyl-CoA + Hydrogen peroxide (R12356, EC 1.3.3.6). Catalysed by acyl-CoA oxidase: HYN86_13025.
  L-Ribulose 5-phosphate <=> D-Xylulose 5-phosphate (R05850, EC 5.1.3.4). Catalysed by L-ribulose-5-phosphate 4-epimerase: araD (HYN86_05120).
  4'-Dephosphorylated 1-PEtN-KDO-lipid A <=> H. pylori KDO-lipid A. 4'-Dephosphorylated 1-PEtN-KDO-lipid A + H2O <=> H. pylori KDO-lipid A + (R)-3-(Tetradecanoyloxy)hexadecanoic acid (R12204, EC 3.1.1.-). Catalysed by lipid A 3-O-deacylase: HYN86_02920.
  GTP <=> (8S)-3',8-Cyclo-7,8-dihydroguanosine 5'-triphosphate. GTP + S-Adenosyl-L-methionine + Reduced acceptor <=> (8S)-3',8-Cyclo-7,8-dihydroguanosine 5'-triphosphate + 5'-Deoxyadenosine + L-Methionine + Acceptor (R09394, EC 4.1.99.22). Catalysed by GTP 3',8-cyclase: moaA (HYN86_19025).
  Precursor Z <=> Molybdopterin. Precursor Z + 2 Thiocarboxy-[sulfur-carrier protein] <=> Molybdopterin + 2 Sulfur-carrier protein (R09395, EC 2.8.1.12). Catalysed by molybdopterin synthase catalytic subunit: HYN86_19035.
  Adenylated molybdopterin <=> Molybdoenzyme molybdenum cofactor. Adenylated molybdopterin + Molybdate <=> Molybdoenzyme molybdenum cofactor + AMP + H2O (R09735, EC 2.10.1.1). Catalysed by molybdopterin molybdotransferase: HYN86_19060.
  L-Serine <=> Pyruvate. L-Serine <=> Pyruvate + Ammonia (R00220, EC 4.3.1.17, 4.3.1.19). Catalysed by L-serine dehydratase: HYN86_19380; threonine dehydratase: HYN86_09060.
  3-Aminopropanal <=> beta-Alanine. 3-Aminopropanal + NAD+ + H2O <=> beta-Alanine + NADH + H+ (R00904, EC 1.2.1.3). Catalysed by aldehyde dehydrogenase (NAD+): HYN86_19400.
  L-Histidine <=> Hercynine. L-Histidine + 3 S-Adenosyl-L-methionine + H+ <=> Hercynine + 3 S-Adenosyl-L-homocysteine (R01169, EC 2.1.1.44). Catalysed by L-histidine Nalpha-methyltransferase: HYN86_16090.
  UDP-2-acetamido-2-deoxy-alpha-D-ribo-hex-3-uluronate <=> UDP-2-acetamido-3-amino-2,3-dideoxy-alpha-D-glucuronate. UDP-2-acetamido-2-deoxy-alpha-D-ribo-hex-3-uluronate + L-Glutamate <=> UDP-2-acetamido-3-amino-2,3-dideoxy-alpha-D-glucuronate + 2-Oxoglutarate (R10141, EC 2.6.1.98). Catalysed by UDP-2-acetamido-2-deoxy-ribo-hexuluronate aminotransferase: HYN86_08100.
  N4-Acetylaminobutanal <=> 4-Acetamidobutanoate. N4-Acetylaminobutanal + NAD+ + H2O <=> 4-Acetamidobutanoate + NADH + H+ (R05050, EC 1.2.1.3). Catalysed by aldehyde dehydrogenase (NAD+): HYN86_19400.
  (S)-Malate <=> Pyruvate + CO2. (S)-Malate + NADP+ <=> Pyruvate + CO2 + NADPH + H+ (R00216, EC 1.1.1.40). Catalysed by malate dehydrogenase (oxaloacetate-decarboxylating)(NADP+): HYN86_07725.
  1-Acyl-sn-glycerol 3-phosphate <=> Phosphatidate. Phosphatidate + CoA <=> 1-Acyl-sn-glycerol 3-phosphate + Acyl-CoA (R02241, EC 2.3.1.51). Catalysed by 1-acyl-sn-glycerol-3-phosphate acyltransferase: HYN86_04345, HYN86_04450.
  2,5-Dioxopentanoate <=> 2-Oxoglutarate. 2,5-Dioxopentanoate + NADP+ + H2O <=> 2-Oxoglutarate + NADPH + H+ (R00264, EC 1.2.1.3). Catalysed by aldehyde dehydrogenase (NAD+): HYN86_19400.
  GMP <=> Guanosine. GMP + H2O <=> Guanosine + Orthophosphate (R01227, EC 3.1.3.5). Catalysed by 5'-nucleotidase: HYN86_12655; 5'/3'-nucleotidase: HYN86_06635.
  Canthaxanthin <=> Phoenicoxanthin. Canthaxanthin + 2 Reduced ferredoxin + H+ + Oxygen <=> Phoenicoxanthin + 2 Oxidized ferredoxin + H2O (R07568, EC 1.14.15.24). Catalysed by beta-carotene 3-hydroxylase: HYN86_00305.
  Phoenicoxanthin <=> Astaxanthin. Phoenicoxanthin + 2 Reduced ferredoxin + H+ + Oxygen <=> Astaxanthin + 2 Oxidized ferredoxin + H2O (R07572, EC 1.14.15.24). Catalysed by beta-carotene 3-hydroxylase: HYN86_00305.
  1,6-Anhydro-N-acetyl-beta-muramate <=> N-Acetylmuramic acid 6-phosphate. ATP + 1,6-Anhydro-N-acetyl-beta-muramate + H2O <=> ADP + N-Acetylmuramic acid 6-phosphate (R12755, EC 2.7.1.170). Catalysed by anhydro-N-acetylmuramic acid kinase: HYN86_09910.
  Prephenate <=> 3-(4-Hydroxyphenyl)pyruvate. Prephenate + NAD+ <=> 3-(4-Hydroxyphenyl)pyruvate + CO2 + NADH + H+ (R01728, EC 1.3.1.12). Catalysed by prephenate dehydrogenase: HYN86_02480.
  Pectin <=> Pectate. Pectin + n H2O <=> n Methanol + Pectate (R02362, EC 3.1.1.11). Catalysed by pectinesterase: HYN86_16835, pelA (HYN86_17345).
  L-Arogenate <=> L-Phenylalanine. L-Arogenate <=> L-Phenylalanine + H2O + CO2 (R00691, EC 4.2.1.51). Catalysed by prephenate dehydratase: HYN86_02490.
  L-Glutamate 5-semialdehyde <=> L-Glutamate. L-Glutamate 5-semialdehyde + NADP+ + H2O <=> L-Glutamate + NADPH + H+ (R13148, EC 1.2.1.88). Catalysed by 1-pyrroline-5-carboxylate dehydrogenase: pruA (HYN86_08225).
  UDP-alpha-D-galactose <=> UDP-alpha-D-galactofuranose (R00505, EC 5.4.99.9). Catalysed by UDP-galactopyranose mutase: glf (HYN86_16350).
  Hexadecanoic acid <=> Palmitoyl-CoA. ATP + Hexadecanoic acid + CoA <=> AMP + Palmitoyl-CoA + Diphosphate (R01280, EC 6.2.1.3). Catalysed by long-chain-fatty-acid---CoA ligase: HYN86_19460.
  Ubiquinone + NADH + H+ => Ubiquinol + NAD+. Ubiquinone + NADH + H+ + 4 H+ <=> Ubiquinol + NAD+ + 4 H+ (R11945, EC 7.1.1.2). Catalysed by NADH-quinone oxidoreductase subunit A: HYN86_05660; NADH-quinone oxidoreductase subunit B: HYN86_05655; NADH-quinone oxidoreductase subunit C: HYN86_05650; NADH-quinone oxidoreductase subunit D: HYN86_05645; NADH-quinone oxidoreductase subunit E: HYN86_05640; NADH-quinone oxidoreductase subunit F: HYN86_05635; NADH-quinone oxidoreductase subunit G: HYN86_05630; NADH-quinone oxidoreductase subunit H: HYN86_05625; NADH-quinone oxidoreductase subunit I: HYN86_05620; NADH-quinone oxidoreductase subunit J: HYN86_05615; NADH-quinone oxidoreductase subunit K: HYN86_05610; NADH-quinone oxidoreductase subunit L: HYN86_05605; NADH-quinone oxidoreductase subunit M: HYN86_05600; NADH-quinone oxidoreductase subunit N: HYN86_05595.
  D-Ribose 5-phosphate <=> 5-Phospho-alpha-D-ribose 1-diphosphate. ATP + D-Ribose 5-phosphate <=> AMP + 5-Phospho-alpha-D-ribose 1-diphosphate (R01049, EC 2.7.6.1). Catalysed by ribose-phosphate pyrophosphokinase: HYN86_03455, HYN86_05150.
  2-Oxoadipate <=> Glutaryl-CoA. 2-Oxoadipate + CoA + NAD+ <=> Glutaryl-CoA + CO2 + NADH + H+ (R01933, EC 1.2.1.-). Catalysed by dihydrolipoyl dehydrogenase: lpdA; 2-oxoglutarate dehydrogenase E2 component (dihydrolipoamide succinyltransferase): HYN86_05730, HYN86_20615.
  Malonyl-[acyl-carrier protein] + Hexadecanoyl-[acp] <=> 3-Oxostearoyl-[acp]. Hexadecanoyl-[acp] + Malonyl-[acyl-carrier protein] <=> 3-Oxostearoyl-[acp] + Acyl-carrier protein + CO2 (R07762, EC 2.3.1.179, 2.3.1.41). Catalysed by 3-oxoacyl-[acyl-carrier-protein] synthase I: HYN86_04930, HYN86_04950, HYN86_05015; 3-oxoacyl-[acyl-carrier-protein] synthase II: fabF.
  3-Oxostearoyl-[acp] <=> (3R)-3-Hydroxyoctadecanoyl-[acyl-carrier protein]. 3-Oxostearoyl-[acp] + NADPH + H+ <=> (3R)-3-Hydroxyoctadecanoyl-[acyl-carrier protein] + NADP+ (R07763, EC 1.1.1.100). Catalysed by 3-oxoacyl-[acyl-carrier protein] reductase: HYN86_05020, fabG.
  (3R)-3-Hydroxyoctadecanoyl-[acyl-carrier protein] <=> (2E)-Octadecenoyl-[acp]. (3R)-3-Hydroxyoctadecanoyl-[acyl-carrier protein] <=> (2E)-Octadecenoyl-[acp] + H2O (R07764, EC 2.3.1.-, 4.2.1.-). Catalysed by 3-hydroxyacyl-[acyl-carrier-protein] dehydratase: HYN86_04895, HYN86_13425.
  (2E)-Octadecenoyl-[acp] <=> Octadecanoyl-[acyl-carrier protein]. (2E)-Octadecenoyl-[acp] + NADH + H+ <=> Octadecanoyl-[acyl-carrier protein] + NAD+ (R07765, EC 1.3.1.9). Catalysed by enoyl-[acyl-carrier protein] reductase II: HYN86_11175.
  Links beta-Carotene and Zeaxanthin. beta-Carotene + 4 Reduced ferredoxin + 2 H+ + 2 Oxygen <=> Zeaxanthin + 4 Oxidized ferredoxin + 2 H2O (R09747, EC 1.14.15.24). Catalysed by beta-carotene 3-hydroxylase: HYN86_00305.
  CoA <=> Acyl-carrier protein. CoA + Apo-[acyl-carrier protein] <=> Adenosine 3',5'-bisphosphate + Acyl-carrier protein (R01625, EC 2.7.8.-). Catalysed by 4'-phosphopantetheinyl transferase: HYN86_18820.
  Acyl-carrier protein <=> Pantetheine 4'-phosphate. Acyl-carrier protein + H2O <=> Pantetheine 4'-phosphate + Apo-[acyl-carrier protein] (R01623, EC 3.1.4.14). Catalysed by acyl carrier protein phosphodiesterase: HYN86_18135.
